dibenzothiophene desulfurization in an organism or community that the file does not name
Subsystem of metacyc_16_0_correct_with_REVERSE (sthiele/pyasp), a genome-scale metabolic model of an organism or community that the file does not name. It holds 4 reactions.
The model file names no subsystems; reactions are grouped by the subsystem or pathway that their identifiers have in BiGG, VMH, KEGG or MetaCyc, so a group may be only a fragment of its pathway.

- H+: H + dibenzothiophene: C12H8S + NADH: C21H27N7O14P2 + oxygen: O2 <-> dibenzothiophene-5-oxide: C12H8OS + NAD+: C21H26N7O14P2 + H2O: H2O in the CCO-CYTOSOL. RXN-621, no gene assigned.
- H+: H + dibenzothiophene-5-oxide: C12H8OS + NADH: C21H27N7O14P2 + oxygen: O2 <-> dibenzothiophene-5,5-dioxide: C12H8O2S + NAD+: C21H26N7O14P2 + H2O: H2O in the CCO-CYTOSOL. RXN-622, no gene assigned.
- H+: H + dibenzothiophene-5,5-dioxide: C12H8O2S + 2 NADH: C21H27N7O14P2 + oxygen: O2 <-> 2+-hydroxybiphenyl-2-sulfinate: C12H9O3S + 2 NAD+: C21H26N7O14P2 + H2O: H2O in the CCO-CYTOSOL. RXN-623, no gene assigned.
- 2+-hydroxybiphenyl-2-sulfinate: C12H9O3S + H2O: H2O <-> H+: H + sulfite: O3S + 2-hydroxybiphenyl: C12H10O in the CCO-CYTOSOL. 2'-hydroxybiphenyl-2-sulfinate sulfohydrolase, no gene assigned.